Transport, mitochondrion in Yarrowia lipolytica
Subsystem of Genome-scale model of Yarrowia lipolytica W29 (yhong075-sketch/iyali26_gem), a genome-scale metabolic model of Yarrowia lipolytica. It holds 116 reactions and 27 genes.

1. ADP/ATP transporter
   ATP [mitochondria] + ADP [cytoplasm] <=> ATP [cytoplasm] + ADP [mitochondria]
   Genes: YALI1_A10708g or YALI1_D10535g or YALI1_F26167g
   Rhea 34999, 35000; MetaNetX MNXR96123

2. carnithine-acetylcarnithine carrier
   O-acetylcarnitine [cytoplasm] + (R)-carnitine [mitochondria] => (R)-carnitine [cytoplasm] + O-acetylcarnitine [mitochondria]
   Genes: YALI1_C03415g
   Rhea 49908, 49909; MetaNetX MNXR96898

3. coenzyme A transport
   CoA [cytoplasm] => CoA [mitochondria]
   Genes: YALI1_F20788g
   MetaNetX MNXR96815

4. fadH2 transport
   FADH2 [mitochondria] => FADH2 [cytoplasm]
   Genes: COBRAProtein766
   MetaNetX MNXR179892

5. iron (II) transport
   iron_Fe [cytoplasm] => iron_Fe [mitochondria]
   Rhea 29579, 29580; MetaNetX MNXR99501

6. isopentenyl diphosphate transport
   isopentenyl diphosphate [cytoplasm] <=> isopentenyl diphosphate [mitochondria]
   MetaNetX MNXR100876

7. L-lactate transport
   (S)-lactate [cytoplasm] <=> (S)-lactate [mitochondria]
   Genes: YALI1_C21946g or YALI1_C29538g or YALI1_D25400g or YALI1_D32568g or YALI1_B25506g or COBRAProtein759
   Rhea 34987, 34988; MetaNetX MNXR100999

8. NAD transport
   NAD [cytoplasm] => NAD [mitochondria]
   Genes: YALI1_E19682g or YALI1_E19682g
   Rhea 65408, 65409; MetaNetX MNXR101900

9. NAD transport
   NAD [cytoplasm] + dAMP [mitochondria] => NAD [mitochondria] + dAMP [cytoplasm]
   Genes: YALI1_E19682g
   Rhea 65408, 65409; MetaNetX MNXR101900

10. NAD transport
   AMP [mitochondria] + NAD [cytoplasm] => NAD [mitochondria] + AMP [cytoplasm]
   Genes: YALI1_E19682g
   Rhea 65408, 65409; MetaNetX MNXR101900

11. NAD transport
   NAD [cytoplasm] + dGMP [mitochondria] => NAD [mitochondria] + dGMP [cytoplasm]
   Genes: YALI1_E19682g
   Rhea 65408, 65409; MetaNetX MNXR101900

12. pentaprenyl diphosphate transport
   pentaprenyl diphosphate [cytoplasm] <=> pentaprenyl diphosphate [mitochondria]
   MetaNetX MNXR145937

13. S-adenosyl-L-methionine transport
   S-adenosyl-L-methionine [cytoplasm] <=> S-adenosyl-L-methionine [mitochondria] + H+_p+1 [cytoplasm]
   Genes: YALI1_C26544g
   MetaNetX MNXR198603

14. aspartate transport
   H+_p+1 [cytoplasm] + L-aspartate [cytoplasm] <=> H+_p+1 [mitochondria] + L-aspartate [mitochondria]
   Genes: YALI1_D34529g

15. aspartate-glutamate transporter
   L-glutamate [cytoplasm] + L-aspartate [mitochondria] => L-glutamate [mitochondria] + L-aspartate [cytoplasm]
   Genes: YALI1_D34529g
   Rhea 76307, 76308; MetaNetX MNXR96083

16. CTP transport
   H+_p+1 [cytoplasm] + CTP [cytoplasm] + CMP [mitochondria] => H+_p+1 [mitochondria] + CMP [cytoplasm] + CTP [mitochondria]
   Genes: YALI1_F08225g
   Rhea 73651, 73652; MetaNetX MNXR190852

17. CTP/CMP antiport
   2 H+_p+1 [cytoplasm] + CTP [cytoplasm] + CMP [mitochondria] => 2 H+_p+1 [mitochondria] + CMP [cytoplasm] + CTP [mitochondria]
   Genes: YALI1_F08225g
   MetaNetX MNXR190854

18. D-lactate transport
   (R)-lactate [cytoplasm] + H+_p+1 [cytoplasm] => (R)-lactate [mitochondria] + H+_p+1 [mitochondria]
   MetaNetX MNXR97840

19. D-lactate/pyruvate antiport
   (R)-lactate [cytoplasm] + pyruvate [mitochondria] <=> pyruvate [cytoplasm] + (R)-lactate [mitochondria]
   MetaNetX MNXR97839

20. pyruvate transport
   pyruvate [cytoplasm] + H+_p+1 [cytoplasm] => pyruvate [mitochondria] + H+_p+1 [mitochondria]

21. GTP/GDP translocase, EC 2.7.4.-
   H+_p+1 [cytoplasm] + GDP [mitochondria] + GTP [cytoplasm] => H+_p+1 [mitochondria] + GTP [mitochondria] + GDP [cytoplasm]
   Genes: YALI1_C20198g
   MetaNetX MNXR182273

22. L-glutamate transport
   H+_p+1 [cytoplasm] + L-glutamate [cytoplasm] => H+_p+1 [mitochondria] + L-glutamate [mitochondria]
   Genes: YALI1_D34529g
   Rhea 70955, 70956; MetaNetX MNXR100300

23. ornithine transport
   H+_p+1 [cytoplasm] + ornithine [mitochondria] => H+_p+1 [mitochondria] + ornithine [cytoplasm]
   Genes: YALI1_D08734g

24. oxaloacetate transport, EC 5.3.2.2
   H+_p+1 [cytoplasm] + oxaloacetate [cytoplasm] => H+_p+1 [mitochondria] + oxaloacetate [mitochondria]
   Genes: COBRAProtein818
   MetaNetX MNXR102100

25. phosphate transport, EC 1.14.13.169
   H+_p+1 [cytoplasm] + phosphate [cytoplasm] => H+_p+1 [mitochondria] + phosphate [mitochondria]
   Genes: YALI1_C07423g or YALI1_F19090g

26. UTP transport
   H+_p+1 [cytoplasm] + UTP [cytoplasm] + FMN [mitochondria] + UMP [mitochondria] => H+_p+1 [mitochondria] + UMP [cytoplasm] + FMN [cytoplasm] + UTP [mitochondria]
   Genes: YALI1_F08225g
   MetaNetX MNXR189006

27. UTP/UMP antiport
   2 H+_p+1 [cytoplasm] + UTP [cytoplasm] + UMP [mitochondria] => 2 H+_p+1 [mitochondria] + UMP [cytoplasm] + UTP [mitochondria]
   Genes: YALI1_F08225g
   MetaNetX MNXR189004

28. 4-aminobutanal transport
   4-aminobutanal [cytoplasm] + H+_p+1 [cytoplasm] <=> 4-aminobutanal [mitochondria]
   MetaNetX MNXR94992

29. arginine transport
   H+_p+1 [cytoplasm] + L-arginine [cytoplasm] => H+_p+1 [mitochondria] + L-arginine [mitochondria]
   Rhea 32143, 32144; MetaNetX MNXR95951

30. proton leak
   H+_p+1 [cytoplasm] => H+_p+1 [mitochondria]
   MetaNetX MNXR02

31. 2-Methylpropanoyl-CoA transport
   2-methylpropanoyl-CoA [mitochondria] <=> 2-Methylpropanoyl-CoA [cytoplasm] + 4 H+_p+1 [cytoplasm]

32. Decanoyl-CoA transport
   Decanoyl-CoA [cytoplasm] + 4 H+_p+1 [cytoplasm] <=> decanoyl-CoA [mitochondrial membrane]
   MetaNetX MNXR190396

33. Decanoyl_CoA__n_C100CoA Transport
   Decanoyl CoA n [cytoplasm] <=> decanoyl-CoA [mitochondrial membrane]
   MetaNetX MNXR190396

34. succinate transport
   phosphate [mitochondria] + succinate [cytoplasm] => phosphate [cytoplasm] + succinate [mitochondria]
   Genes: YALI1_B04831g
   Rhea 71627, 71628; MetaNetX MNXR104626

35. succinate-fumarate transport
   fumarate [mitochondria] + succinate [cytoplasm] => fumarate [cytoplasm] + succinate [mitochondria]
   Genes: YALI1_E41148g
   Rhea 29323, 29324; MetaNetX MNXR104633

36. thiamine diphosphate transport
   TDP [cytoplasm] => TDP [mitochondria]
   Genes: COBRAProtein868

37. 2-dehydro-3-deoxy-D-arabino-heptonate7-phohsphate transport
   7-phospho-2-dehydro-3-deoxy-D-arabino-heptonic acid [cytoplasm] <=> 7-phospho-2-dehydro-3-deoxy-D-arabino-heptonic acid [mitochondria]
   MetaNetX MNXR94782

38. 2-dehydropantoate transport
   2-dehydropantoate [cytoplasm] <=> 2-dehydropantoate [mitochondria]
   MetaNetX MNXR94793

39. 2-isopropylmalate transport
   2-isopropylmalate [cytoplasm] <=> 2-isopropylmalate [mitochondria]
   MetaNetX MNXR94858

40. 2-oxobutanoate transporter
   2-oxobutanoate [cytoplasm] <=> 2-oxobutanoate [mitochondria]
   MetaNetX MNXR94814

41. 3-carboxy-4-methyl-2-oxopentanoate transport
   (2S)-2-isopropyl-3-oxosuccinate [cytoplasm] <=> (2S)-2-isopropyl-3-oxosuccinate [mitochondria]

42. 3-methyl-2-oxopentanoate transport
   (S)-3-methyl-2-oxopentanoate [cytoplasm] <=> (S)-3-methyl-2-oxopentanoate [mitochondria]
   MetaNetX MNXR198590

43. 4-aminobenzoate transport
   4-aminobenzoate [cytoplasm] <=> 4-aminobenzoate [mitochondria]
   MetaNetX MNXR94995

44. 4-aminobutyrate transport
   gamma-aminobutyrate [cytoplasm] <=> gamma-aminobutyrate [mitochondria]

45. 4-hydroxy-2-oxoglutarate transport
   4-hydroxy-2-oxoglutarate [cytoplasm] <=> 4-hydroxy-2-oxoglutarate [mitochondria]
   MetaNetX MNXR95001

46. 4-hydroxybenzoate transport
   4-hydroxybenzoate [cytoplasm] <=> 4-hydroxybenzoate [mitochondria]
   MetaNetX MNXR95013

47. 5-aminolevulinate transport
   5-aminolevulinate [cytoplasm] <=> 5-aminolevulinate [mitochondria]
   Rhea 64816, 64817; MetaNetX MNXR95062

48. acetaldehyde transport
   acetaldehyde [mitochondria] <=> acetaldehyde [cytoplasm]
   MetaNetX MNXR95212

49. adenine transport
   adenine [cytoplasm] <=> adenine [mitochondria]
   Rhea 71523, 71524; MetaNetX MNXR95445

50. adenosine 3',5'-bisphosphate transport
   adenosine 3',5'-bismonophosphate [cytoplasm] <=> adenosine 3',5'-bismonophosphate [mitochondria]
   MetaNetX MNXR188619

51. asparagine transport
   L-asparagine [cytoplasm] => L-asparagine [mitochondria]
   Rhea 73423, 73424; MetaNetX MNXR96069

52. CO2 transport
   CO2 [cytoplasm] <=> CO2 [mitochondria]
   Rhea 74891, 74892; MetaNetX MNXR96810

53. D-erythrose 4-phosphate transport
   D-erythrose 4-phosphate [cytoplasm] <=> D-erythrose 4-phosphate [mitochondria]
   MetaNetX MNXR97843

54. dhnpt transport
   7,8-dihydroneopterin [cytoplasm] <=> 7,8-dihydroneopterin [mitochondria]
   MetaNetX MNXR198153

55. dihydrofolate transport
   dihydrofolic acid [cytoplasm] <=> dihydrofolic acid [mitochondria]
   MetaNetX MNXR97404

56. dihydropteroate transport
   7,8-dihydropteroate [cytoplasm] <=> 7,8-dihydropteroate [mitochondria]
   MetaNetX MNXR142733

57. dihydroxyacetone phosphate transport
   dihydroxyacetone phosphate [mitochondria] <=> dihydroxyacetone phosphate [cytoplasm]
   MetaNetX MNXR97366

58. ethanol transport, mitochondrial
   ethanol [cytoplasm] <=> ethanol [mitochondria]
   Rhea 35267, 35268; MetaNetX MNXR97980

59. farnesyl diphosphate transport
   farnesyl diphosphate [cytoplasm] <=> farnesyl diphosphate [mitochondria]
   MetaNetX MNXR198626

60. formate transport
   formate [mitochondria] => formate [cytoplasm]
   Rhea 29679, 29680; MetaNetX MNXR99620

61. glycerol-3-phosphate shuttle
   glycerol 3-phosphate [cytoplasm] <=> glycerol 3-phosphate [mitochondria]
   Rhea 34967, 34968; MetaNetX MNXR100308

62. glycine transport
   L-glycine [cytoplasm] => L-glycine [mitochondria]

63. glycoaldehyde transport
   glycolaldehyde [cytoplasm] <=> glycolaldehyde [mitochondria]
   MetaNetX MNXR100061

64. guanine transport
   guanine [cytoplasm] <=> guanine [mitochondria]
   Rhea 71531, 71532; MetaNetX MNXR191959

65. guanosine transport
   guanosine [cytoplasm] => guanosine [mitochondria]
   Rhea 75371, 75372; MetaNetX MNXR188161

66. L-histidine transport, mitochondrial
   L-histidine [cytoplasm] => L-histidine [mitochondria]
   Rhea 72807, 72808; MetaNetX MNXR100649

67. hydroxymethylglutaryl-CoA transport
   3-hydroxy-3-methylglutaryl-CoA [cytoplasm] <=> 3-hydroxy-3-methylglutaryl-CoA [mitochondria]
   MetaNetX MNXR188233

68. indole-3-acetate transport
   indole-3-acetate [cytoplasm] <=> indole-3-acetate [mitochondria]
   MetaNetX MNXR100833

69. isoamyl alcohol transport
   isoamylol [cytoplasm] <=> isoamylol [mitochondria]
   MetaNetX MNXR100775

70. L-alanine transport
   L-alanine [mitochondria] => L-alanine [cytoplasm]
   Rhea 70719, 70720; MetaNetX MNXR95706

71. L-carnitine transport
   (R)-carnitine [mitochondria] => (R)-carnitine [cytoplasm]
   Rhea 34959, 34960; MetaNetX MNXR96906

72. L-erythro-4-hydroxyglutamate transport
   erythro-4-hydroxy-L-glutamic acid [cytoplasm] <=> erythro-4-hydroxy-L-glutamic acid [mitochondria]
   MetaNetX MNXR97841

73. L-isoleucine transport
   L-isoleucine [mitochondria] => L-isoleucine [cytoplasm]
   Rhea 70943, 70944; MetaNetX MNXR100824

74. L-proline transport
   L-proline [cytoplasm] <=> L-proline [mitochondria]
   Rhea 73811, 73812; MetaNetX MNXR146139

75. lysine transport
   L-lysine [cytoplasm] => L-lysine [mitochondria]
   Rhea 70935, 70936; MetaNetX MNXR188333

76. methionine transport
   L-methionine [mitochondria] => L-methionine [cytoplasm]
   Rhea 70939, 70940; MetaNetX MNXR101493

77. NH3 transport
   ammonium [cytoplasm] <=> ammonium [mitochondria]
   Rhea 28747, 28748; MetaNetX MNXR101950

78. O-acetylcarnintine transport into mitochondria
   O-acetylcarnitine [cytoplasm] => O-acetylcarnitine [mitochondria]

79. O2 transport
   oxygen [cytoplasm] <=> oxygen [mitochondria]
   MetaNetX MNXR102090

80. panthetheine 4'-phosphate transport
   pantetheine 4'-phosphate [cytoplasm] <=> pantetheine 4'-phosphate [mitochondria]

81. phenylalanine transport
   L-phenylalanine [cytoplasm] => L-phenylalanine [mitochondria]
   Rhea 27950, 27951; MetaNetX MNXR102637

82. protoporphyrinogen IX transport
   protoporphyrinogen [cytoplasm] <=> protoporphyrinogen [mitochondria]
   MetaNetX MNXR103127

83. PRPP transport
   PRPP [cytoplasm] <=> PRPP [mitochondria]
   MetaNetX MNXR188706

84. pyrophosphate transport
   diphosphate [cytoplasm] <=> diphosphate [mitochondria]
   MetaNetX MNXR103112

85. quinolinate transport
   quinolinate [cytoplasm] <=> quinolinate [mitochondria]
   MetaNetX MNXR103401

86. riboflavin transport
   riboflavin [cytoplasm] => riboflavin [mitochondria]
   Rhea 35015, 35016; MetaNetX MNXR104033

87. S-adenosyl-L-homocysteine transport
   S-adenosyl-L-homocysteine [cytoplasm] <=> S-adenosyl-L-homocysteine [mitochondria]
   MetaNetX MNXR190623

88. serine transport
   L-serine [cytoplasm] => L-serine [mitochondria]
   Rhea 35031, 35032; MetaNetX MNXR104354

89. threonine transport
   L-threonine [cytoplasm] => L-threonine [mitochondria]
   Rhea 35019, 35020; MetaNetX MNXR104852

90. tryptophan transport
   L-tryptophan [cytoplasm] => L-tryptophan [mitochondria]
   Rhea 70947, 70948; MetaNetX MNXR146605

91. tyrosine transport
   L-tyrosine [cytoplasm] => L-tyrosine [mitochondria]
   Rhea 68572, 68573; MetaNetX MNXR105002

92. valine transport
   L-valine [cytoplasm] <=> L-valine [mitochondria]
   Rhea 29703, 29704; MetaNetX MNXR105190

93. water diffusion
   H2O [cytoplasm] <=> H2O [mitochondria]

94. heme a transport
   heme a [mitochondria] <=> heme a [cytoplasm]

95. Acetoacetate transport
   acetoacetate [cytoplasm] <=> acetoacetate [mitochondria]
   Rhea 29751, 29752; MetaNetX MNXR95208

96. Propanoate:CoA transport
   propionyl-CoA [cytoplasm] <=> propionyl-CoA [mitochondria]
   MetaNetX MNXR188688

97. Propanoyl-CoA transport
   propionyl-CoA [mitochondria] <=> Propanoyl-CoA [cytoplasm]
   MetaNetX MNXR188688

98. fatty acyl ACP mitochondrial transport
   Octanoyl_ACP [cytoplasm] <=> octanoyl-ACP [mitochondria]
   MetaNetX MNXR99088

99. fatty acyl ACP mitochondrial transport
   Decanoyl_ACP [cytoplasm] <=> Decanoyl_ACP [mitochondria]
   MetaNetX MNXR99088

100. fatty acyl ACP mitochondrial transport
   Dodecanoyl_ACP [cytoplasm] <=> Dodecanoyl_ACP [mitochondria]
   MetaNetX MNXR99088

101. fatty acyl ACP mitochondrial transport
   Myristoyl_ACP [cytoplasm] <=> Myristoyl_ACP [mitochondria]
   MetaNetX MNXR99088

102. fatty acyl ACP mitochondrial transport
   cis tetradec 7 enoyl acyl carrier protein n C141 [cytoplasm] <=> cis tetradec 7 enoyl acyl carrier protein n C141 [mitochondria]
   MetaNetX MNXR99088

103. fatty acyl ACP mitochondrial transport
   Palmitoyl_ACP [cytoplasm] <=> Palmitoyl_ACP [mitochondria]
   MetaNetX MNXR99088

104. fatty acyl ACP mitochondrial transport
   cis hexadec 9 enoyl acyl carrier protein n C161 [cytoplasm] <=> cis hexadec 9 enoyl acyl carrier protein n C161 [mitochondria]
   MetaNetX MNXR99088

105. fatty acyl ACP mitochondrial transport
   Octadecanoyl_ACP [cytoplasm] <=> Octadecanoyl_ACP [mitochondria]
   MetaNetX MNXR99088

106. fatty acyl ACP mitochondrial transport
   cis octadec 11 enoyl acyl carrier protein [cytoplasm] <=> cis octadec 11 enoyl acyl carrier protein [mitochondria]
   MetaNetX MNXR99088

107. fatty acyl ACP mitochondrial transport
   Octadecynoyl_ACP [cytoplasm] <=> Octadecynoyl_ACP [mitochondria]
   MetaNetX MNXR99088

108. Octanoyl_CoA__n_C80CoA Transport
   Octanoyl CoA n [cytoplasm] <=> octanoyl-CoA [mitochondrial membrane]
   MetaNetX MNXR188561

109. Leucine transport
   L-leucine [cytoplasm] <=> L-leucine [mitochondria]
   Rhea 73011, 73012; MetaNetX MNXR191139

110. 2-oxoadipate and 2-oxoglutarate transport
   (S)-malate [cytoplasm] + 2-oxoadipic acid [mitochondria] <=> 2-oxoadipic acid [cytoplasm] + (S)-malate [mitochondria]
   Genes: YALI1_D03221g

111. citrate transport
   citrate [cytoplasm] + (S)-malate [mitochondria] <=> citrate [mitochondria] + (S)-malate [cytoplasm]
   Genes: YALI1_F33754g
   Rhea 72483, 72484; MetaNetX MNXR96753

112. AKG transporter, mitochonrial
   2-oxoglutarate [cytoplasm] + citrate [mitochondria] <=> 2-oxoglutarate [mitochondria] + citrate [cytoplasm]
   Genes: YALI1_B14382g
   Rhea 71763, 71764; MetaNetX MNXR95654

113. oxoglutarate/malate exchange
   2-oxoglutarate [mitochondria] + (S)-malate [cytoplasm] => 2-oxoglutarate [cytoplasm] + (S)-malate [mitochondria]
   Genes: YALI1_D03221g
   Rhea 71587, 71588; MetaNetX MNXR95659

114. citrate transport
   phosphoenolpyruvate [mitochondria] + citrate [cytoplasm] <=> phosphoenolpyruvate [cytoplasm] + citrate [mitochondria]
   Genes: YALI1_F33754g
   Rhea 72487, 72488; MetaNetX MNXR96754

115. citrate transport
   isocitrate [mitochondria] + citrate [cytoplasm] <=> citrate [mitochondria] + isocitrate [cytoplasm]
   Genes: YALI1_F33754g
   KEGG R01324; MetaNetX MNXR96755

116. malate transport
   phosphate [mitochondria] + (S)-malate [cytoplasm] => phosphate [cytoplasm] + (S)-malate [mitochondria]
   Genes: YALI1_B04831g
   Rhea 71607, 71608; MetaNetX MNXR101374